gondoate biosynthesis (anaerobic) in an organism or community that the file does not name
Subsystem of A_muciniphila_BAA835 (cumbof/muODE), a genome-scale metabolic model of an organism or community that the file does not name. It holds 75 reactions and 4 genes.

1. Dodecanoyl-[acyl-carrier protein]:malonyl-CoA C-acyltransferase(decarboxylating, oxoacyl- and enoyl-reducing) (rxn05324_c0), EC 1.3.1.9
   H+ + NADH + (2E)-Dodecenoyl-[acp] → NAD + Dodecanoyl-ACP  (cytosol)
   Genes: NC_010655_1_1645

2. dodecanoyl-[acyl-carrier-protein]:malonyl-[acyl-carrier-protein] C-acyltransferase (decarboxylating) (rxn05345_c0), EC 2.3.1.179, 2.3.1.41
   H+ + Dodecanoyl-ACP + Malonyl-acyl-carrierprotein- → CO2 + 3-oxotetradecanoyl-acp + ACP  (cytosol)
   Genes: NC_010655_1_1329 or NC_010655_1_635

3. (3R)-3-Hydroxytetradecanoyl-[acyl-carrier-protein]:NADP+ oxidoreductase (rxn05342_c0), EC 1.1.1.100
   NADP + HMA ⇌ H+ + NADPH + 3-oxotetradecanoyl-acp  (cytosol)

4. (3R)-3-Hydroxybutanoyl-[acyl-carrier-protein] hydro-lyase (rxn05329_c0), EC 4.2.1.59
   (R)-3-Hydroxybutanoyl-[acyl-carrier protein] → H2O + But-2-enoyl-[acyl-carrier protein]  (cytosol)
   Genes: NC_010655_1_1928

5. Butyryl-[acyl-carrier protein]:malonyl-CoA C-acyltransferase(decarboxylating, oxoacyl- and enoyl-reducing) (rxn05322_c0), EC 1.3.1.9
   H+ + NADH + But-2-enoyl-[acyl-carrier protein] → NAD + Butyryl-ACP  (cytosol)
   Genes: NC_010655_1_1645

6. butyryl-[acyl-carrier protein]:malonyl-[acyl-carrier-protein] C-acyltransferase (decarboxylating) (rxn05346_c0), EC 2.3.1.179, 2.3.1.41
   H+ + Butyryl-ACP + Malonyl-acyl-carrierprotein- → CO2 + 3-Oxohexanoyl-[acp] + ACP  (cytosol)
   Genes: NC_010655_1_1329 or NC_010655_1_635

7. (3R)-3-Hydroxyhexanoyl-[acyl-carrier-protein]:NADP+ oxidoreductase (rxn05337_c0), EC 1.1.1.100
   NADP + D-3-Hydroxyhexanoyl-[acp] ⇌ H+ + NADPH + 3-Oxohexanoyl-[acp]  (cytosol)

8. 3-hydroxyacyl-[acyl-carrier-protein] dehydratase (n-C4:0) (rxn07981_c0), EC 4.2.1.59
   (R)-3-Hydroxyacyl-[acyl-carrier protein] ⇌ H2O + But-2-enoyl-[acyl-carrier protein]  (cytosol)
   Genes: NC_010655_1_1928

9. (3R)-3-Hydroxybutanoyl-[acyl-carrier-protein] hydro-lyase (rxn05330_c0), EC 4.2.1.59
   D-3-Hydroxyhexanoyl-[acp] ⇌ H2O + (2E)-Hexenoyl-[acp]  (cytosol)
   Genes: NC_010655_1_1928

10. Hexanoyl-[acyl-carrier protein]:malonyl-CoA C-acyltransferase(decarboxylating, oxoacyl- and enoyl-reducing) (rxn05326_c0), EC 1.3.1.9
   H+ + NADH + (2E)-Hexenoyl-[acp] → NAD + Hexanoyl-ACP  (cytosol)
   Genes: NC_010655_1_1645

11. hexanoyl-[acyl-carrier protein]:malonyl-[acyl-carrier-protein] C-acyltransferase (decarboxylating) (rxn05350_c0), EC 2.3.1.179, 2.3.1.41
   H+ + Hexanoyl-ACP + Malonyl-acyl-carrierprotein- → CO2 + 3-oxooctanoyl-acp + ACP  (cytosol)
   Genes: NC_010655_1_1329 or NC_010655_1_635

12. (3R)-3-Hydroxyoctanoyl-[acyl-carrier-protein]:NADP+ oxidoreductase (rxn05341_c0), EC 1.1.1.100
   NADP + (R)-3-Hydroxyoctanoyl-[acyl-carrier protein] ⇌ H+ + NADPH + 3-oxooctanoyl-acp  (cytosol)

13. (3R)-3-Hydroxypalmitoyl-[acyl-carrier-protein] hydro-lyase (rxn05332_c0), EC 4.2.1.59
   R-3-hydroxypalmitoyl-acyl-carrierprotein- ⇌ H2O + (2E)-Hexadecenoyl-[acp]  (cytosol)
   Genes: NC_010655_1_1928

14. Hexadecanoyl-[acyl-carrier protein]:malonyl-CoA C-acyltransferase(decarboxylating, oxoacyl- and enoyl-reducing) (rxn05328_c0), EC 1.3.1.9
   H+ + NADH + (2E)-Hexadecenoyl-[acp] → NAD + hexadecanoyl-acp  (cytosol)
   Genes: NC_010655_1_1645

15. trans hexadecenoyl-[acp] reductase (rxn08392_c0), EC 1.3.1.9
   H+ + NADH + (2E)-Hexadecenoyl-[acp] → NAD + Palmitoyl-ACP  (cytosol)
   Genes: NC_010655_1_1645

16. 3-oxoacyl-[acyl-carrier-protein] synthase (n-C18:0) (rxn08001_c0), EC 2.3.1.179, 2.3.1.41
   H+ + Malonyl-acyl-carrierprotein- + Palmitoyl-ACP → CO2 + ACP + 3-Oxooctadecanoyl-[acyl-carrier protein]  (cytosol)
   Genes: NC_010655_1_1329

17. 3-oxoacyl-[acyl-carrier-protein] reductase (n-C18:0) (rxn07992_c0), EC 1.1.1.100
   H+ + NADPH + 3-Oxooctadecanoyl-[acyl-carrier protein] ⇌ NADP + R-3-Hydroxyoctadecanoyl-acyl-carrierprotein-  (cytosol)

18. 3-hydroxyacyl-[acyl-carrier-protein] dehydratase (n-C18:0) (rxn07979_c0), EC 4.2.1.59
   R-3-Hydroxyoctadecanoyl-acyl-carrierprotein- → H2O + trans-octadec-2-enoyl-[acyl-carrier protein]  (cytosol)
   Genes: NC_010655_1_1928

19. (3R)-3-Hydroxybutanoyl-[acyl-carrier-protein] hydro-lyase (rxn05334_c0), EC 4.2.1.59
   (R)-3-Hydroxyoctanoyl-[acyl-carrier protein] → H2O + (2E)-Octenoyl-[acp]  (cytosol)
   Genes: NC_010655_1_1928

20. Octanoyl-[acyl-carrier protein]:malonyl-CoA C-acyltransferase(decarboxylating, oxoacyl- and enoyl-reducing) (rxn05325_c0), EC 1.3.1.9
   H+ + NADH + (2E)-Octenoyl-[acp] → NAD + Octanoyl-ACP  (cytosol)
   Genes: NC_010655_1_1645

21. Octanoyl-[acyl-carrier protein]:malonyl-[acyl-carrier-protein] C-acyltransferase (decarboxylating) (rxn05343_c0), EC 2.3.1.179, 2.3.1.41
   H+ + Octanoyl-ACP + Malonyl-acyl-carrierprotein- → CO2 + 3-oxodecanoyl-acp + ACP  (cytosol)
   Genes: NC_010655_1_1329 or NC_010655_1_635

22. (3R)-3-Hydroxydecanoyl-[acyl-carrier-protein]:NADP+ oxidoreductase (rxn05338_c0), EC 1.1.1.100
   H+ + NADPH + 3-oxodecanoyl-acp → NADP + (R)-3-Hydroxydecanoyl-[acyl-carrier protein]  (cytosol)

23. (3R)-3-Hydroxybutanoyl-[acyl-carrier-protein] hydro-lyase (rxn05333_c0), EC 4.2.1.59
   (R)-3-Hydroxydecanoyl-[acyl-carrier protein] ⇌ H2O + (2E)-Decenoyl-[acp]  (cytosol)
   Genes: NC_010655_1_1928

24. Decanoyl-[acyl-carrier protein]:malonyl-CoA C-acyltransferase(decarboxylating, oxoacyl- and enoyl-reducing) (rxn05327_c0), EC 1.3.1.9
   H+ + NADH + (2E)-Decenoyl-[acp] → NAD + Decanoyl-ACP  (cytosol)
   Genes: NC_010655_1_1645

25. Decanoyl-[acyl-carrier protein]:malonyl-[acyl-carrier-protein] C-acyltransferase (decarboxylating) (rxn05348_c0), EC 2.3.1.179, 2.3.1.41
   H+ + Decanoyl-ACP + Malonyl-acyl-carrierprotein- → CO2 + 3-oxododecanoyl-acp + ACP  (cytosol)
   Genes: NC_010655_1_1329 or NC_010655_1_635

26. (3R)-3-Hydroxydodecanoyl-[acyl-carrier-protein]:NADP+ oxidoreductase (rxn05340_c0), EC 1.1.1.100
   NADP + D-3-Hydroxydodecanoyl-[acp] ⇌ H+ + NADPH + 3-oxododecanoyl-acp  (cytosol)

27. (3R)-3-Hydroxypalmitoyl-[acyl-carrier-protein] hydro-lyase (rxn05335_c0), EC 4.2.1.59
   HMA ⇌ H2O + (2E)-Tetradecenoyl-[acp]  (cytosol)
   Genes: NC_010655_1_1928

28. Tetradecanoyl-[acyl-carrier protein]:malonyl-CoA C-acyltransferase(decarboxylating, oxoacyl- and enoyl-reducing) (rxn05323_c0), EC 1.3.1.9
   H+ + NADH + (2E)-Tetradecenoyl-[acp] → NAD + Myristoyl-ACP  (cytosol)
   Genes: NC_010655_1_1645

29. Tetradecanoyl-[acyl-carrier protein]:malonyl-[acyl-carrier-protein] C-acyltransferase (decarboxylating) (rxn05344_c0), EC 2.3.1.179, 2.3.1.41
   H+ + Myristoyl-ACP + Malonyl-acyl-carrierprotein- → CO2 + 3-oxohexadecanoyl-acp + ACP  (cytosol)
   Genes: NC_010655_1_1329 or NC_010655_1_635

30. (3R)-3-Hydroxypalmitoyl-[acyl-carrier-protein]:NADP+ oxidoreductase (rxn05336_c0), EC 1.1.1.100
   NADP + R-3-hydroxypalmitoyl-acyl-carrierprotein- ⇌ H+ + NADPH + 3-oxohexadecanoyl-acp  (cytosol)

31. (3R)-3-Hydroxybutanoyl-[acyl-carrier protein]:NADP+ oxidoreductase (rxn05339_c0), EC 1.1.1.100
   NADP + (R)-3-Hydroxybutanoyl-[acyl-carrier protein] ⇌ H+ + NADPH + Acetoacetyl-ACP  (cytosol)

32. Acyl-[acyl-carrier-protein]:malonyl-[acyl-carrier-protein] C-acyltransferase (decarboxylating) (rxn05347_c0), EC 2.3.1.179, 2.3.1.41
   H+ + Malonyl-acyl-carrierprotein- + Acetyl-ACP → CO2 + Acetoacetyl-ACP + ACP  (cytosol)
   Genes: NC_010655_1_1329 or NC_010655_1_635

33. 4-methyl-3-oxo-hexanoyl-ACP:NADP+ oxidoreductase (rxn05360_c0), EC 1.1.1.100
   H+ + NADPH + 4-methyl-3-oxo-hexanoyl-ACP ⇌ NADP + 4-methyl-3-hydroxy-hexanoyl-ACP  (cytosol)

34. 6-methyl-3-oxo-octanoyl-ACP:NADP+ oxidoreductase (rxn05364_c0), EC 1.1.1.100
   H+ + NADPH + 6-methyl-3-oxo-octanoyl-ACP ⇌ NADP + 6-methyl-3-hydroxy-octanoyl-ACP  (cytosol)

35. 8-methyl-3-oxo-decanoyl-ACP:NADP+ oxidoreductase (rxn05368_c0), EC 1.1.1.100
   H+ + NADPH + 8-methyl-3-oxo-decanoyl-ACP ⇌ NADP + 8-methyl-3-hydroxy-decanoyl-ACP  (cytosol)

36. 10-methyl-3-oxo-dodecanoyl-ACP:NADP+ oxidoreductase (rxn05372_c0), EC 1.1.1.100
   H+ + NADPH + 10-methyl-3-oxo-dodecanoyl-ACP ⇌ NADP + 10-methyl-3-hydroxy-dodecanoyl-ACP  (cytosol)

37. 12-methyl-3-oxo-tetra-decanoyl-ACP:NADP+ oxidoreductase (rxn05376_c0), EC 1.1.1.100
   H+ + NADPH + 12-methyl-3-oxo-tetra-decanoyl-ACP ⇌ NADP + 12-methyl-3-hydroxy-tetra-decanoyl-ACP  (cytosol)

38. 14-methyl-3-oxo-hexa-decanoyl-ACP:NADP+ oxidoreductase (rxn05380_c0), EC 1.1.1.100
   H+ + NADPH + 14-methyl-3-oxo-hexa-decanoyl-ACP ⇌ NADP + 14-methyl-3-hydroxy-hexa-decanoyl-ACP  (cytosol)

39. 5-methyl-3-oxo-hexanoyl-ACP:NADP+ oxidoreductase (rxn05385_c0), EC 1.1.1.100
   H+ + NADPH + 5-methyl-3-oxo-hexanoyl-ACP ⇌ NADP + 5-methyl-3-hydroxy-hexanoyl-ACP  (cytosol)

40. 7-methyl-3-oxo-octanoyl-ACP:NADP+ oxidoreductase (rxn05389_c0), EC 1.1.1.100
   H+ + NADPH + 7-methyl-3-oxo-octanoyl-ACP ⇌ NADP + 7-methyl-3-hydroxy-octanoyl-ACP  (cytosol)

41. 9-methyl-3-oxo-decanoyl-ACP:NADP+ oxidoreductase (rxn05393_c0), EC 1.1.1.100
   H+ + NADPH + 9-methyl-3-oxo-decanoyl-ACP ⇌ NADP + 9-methyl-3-hydroxy-decanoyl-ACP  (cytosol)

42. 11-methyl-3-oxo-dodecanoyl-ACP:NADP+ oxidoreductase (rxn05397_c0), EC 1.1.1.100
   H+ + NADPH + 11-methyl-3-oxo-dodecanoyl-ACP ⇌ NADP + 11-methyl-3-hydroxy-dodecanoyl-ACP  (cytosol)

43. 13-methyl-3-oxo-tetra-decanoyl-ACP:NADP+ oxidoreductase (rxn05401_c0), EC 1.1.1.100
   H+ + NADPH + 13-methyl-3-oxo-tetra-decanoyl-ACP ⇌ NADP + 13-methyl-3-hydroxy-tetra-decanoyl-ACP  (cytosol)

44. 15-methyl-3-oxo-hexa-decanoyl-ACP:NADP+ oxidoreductase (rxn05405_c0), EC 1.1.1.100
   H+ + NADPH + 15-methyl-3-oxo-hexa-decanoyl-ACP ⇌ NADP + 15-methyl-3-hydroxy-hexa-decanoyl-ACP  (cytosol)

45. 4-methyl-3-oxo-pentanoyl-ACP:NADP+ oxidoreductase (rxn05410_c0), EC 1.1.1.100
   H+ + NADPH + 4-methyl-3-oxo-pentanoyl-ACP ⇌ NADP + 4-methyl-3-hydroxy-pentanoyl-ACP  (cytosol)

46. 6-methyl-3-oxo-heptanoyl-ACP:NADP+ oxidoreductase (rxn05414_c0), EC 1.1.1.100
   H+ + NADPH + 6-methyl-3-oxo-heptanoyl-ACP ⇌ NADP + 6-methyl-3-hydroxy-heptanoyl-ACP  (cytosol)

47. 8-methyl-3-oxo-nonanoyl-ACP:NADP+ oxidoreductase (rxn05418_c0), EC 1.1.1.100
   H+ + NADPH + 8-methyl-3-oxo-nonanoyl-ACP ⇌ NADP + 8-methyl-3-hydroxy-nonanoyl-ACP  (cytosol)

48. 10-methyl-3-oxo-undecanoyl-ACP:NADP+ oxidoreductase (rxn05422_c0), EC 1.1.1.100
   H+ + NADPH + 10-methyl-3-oxo-undecanoyl-ACP ⇌ NADP + 10-methyl-3-hydroxy-undecanoyl-ACP  (cytosol)

49. 12-methyl-3-oxo-tridecanoyl-ACP:NADP+ oxidoreductase (rxn05426_c0), EC 1.1.1.100
   H+ + NADPH + 12-methyl-3-oxo-tridecanoyl-ACP ⇌ NADP + 12-methyl-3-hydroxy-tridecanoyl-ACP  (cytosol)

50. 14-methyl-3-oxo-pentadecanoyl-ACP:NADP+ oxidoreductase (rxn05430_c0), EC 1.1.1.100
   H+ + NADPH + 14-methyl-3-oxo-pentadecanoyl-ACP ⇌ NADP + 14-methyl-3-hydroxy-pentadecanoyl-ACP  (cytosol)

51. 3-Hydroxyoctodecanoyl-ACP:NADP+ oxidoreductase (rxn05461_c0), EC 1.1.1.100
   H+ + NADPH + 3-Oxooctodecanoyl-ACP ⇌ NADP + 3-Hydroxyoctodecanoyl-ACP  (cytosol)

52. acyl-[acyl-carrier-protein]:NAD+ oxidoreductase (rxn05994_c0), EC 1.3.1.9
   H+ + NADH + trans-2,3-Dehydroacyl-[acyl-carrier protein] → NAD + Acyl-[acyl-carrier protein]  (cytosol)
   Genes: NC_010655_1_1645

53. (3R)-3-Hydroxypalmitoyl-[acyl-carrier protein] hydro-lyase (rxn06698_c0), EC 4.2.1.59
   R-3-hydroxypalmitoyl-acyl-carrierprotein- ⇌ H2O + 2-Hexadecenoyl-[acyl-carrier protein]  (cytosol)
   Genes: NC_010655_1_1928

54. rxn07579 (rxn07579_c0), EC 1.3.1.9
   H+ + NADH + (2E)-Octadecenoyl-[acp] → NAD + Stearoyl-[acyl-carrier protein]  (cytosol)
   Genes: NC_010655_1_1645

55. 3-oxoacyl-[acyl-carrier-protein] synthase (n-C12:1) (rxn07997_c0), EC 2.3.1.179, 2.3.1.41
   H+ + Malonyl-acyl-carrierprotein- + cis-dec-3-enoyl-[acyl-carrier protein] → CO2 + ACP + 3-oxo-cis-dodec-5-enoyl-[acyl-carrier protein]  (cytosol)
   Genes: NC_010655_1_1329

56. 3-oxoacyl-[acyl-carrier-protein] reductase (n-C12:1) (rxn07987_c0), EC 1.1.1.100
   H+ + NADPH + 3-oxo-cis-dodec-5-enoyl-[acyl-carrier protein] ⇌ NADP + (R)-3-hydroxy-cis-dodec-5-enoyl-[acyl-carrier protein]  (cytosol)

57. 3-hydroxyacyl-[acyl-carrier-protein] dehydratase (n-C12:1) (rxn07976_c0), EC 4.2.1.59
   (R)-3-hydroxy-cis-dodec-5-enoyl-[acyl-carrier protein] → H2O + trans-3-cis-5-dodecenoyl-[acyl-carrier protein]  (cytosol)
   Genes: NC_010655_1_1928

58. enoyl-[acyl-carrier-protein] reductase (NADH) (n-C12:1) (rxn08386_c0), EC 1.3.1.9
   H+ + NADH + trans-3-cis-5-dodecenoyl-[acyl-carrier protein] ⇌ NAD + cis-dodec-5-enoyl-[acyl-carrier protein]  (cytosol)
   Genes: NC_010655_1_1645

59. 3-oxoacyl-[acyl-carrier-protein] synthase (n-C14:1) (rxn07998_c0), EC 2.3.1.179, 2.3.1.41
   H+ + Malonyl-acyl-carrierprotein- + cis-dodec-5-enoyl-[acyl-carrier protein] → CO2 + ACP + 3-oxo-cis-myristol-7-eoyl-[acyl-carrier protein]  (cytosol)
   Genes: NC_010655_1_1329

60. 3-oxoacyl-[acyl-carrier-protein] reductase (n-C14:1) (rxn07989_c0), EC 1.1.1.100
   H+ + NADPH + 3-oxo-cis-myristol-7-eoyl-[acyl-carrier protein] ⇌ NADP + (R)-3-hydroxy-cis-myristol-7-eoyl-[acyl-carrier protein]  (cytosol)

61. 3-hydroxyacyl-[acyl-carrier-protein] dehydratase (n-C14:1) (rxn07977_c0), EC 4.2.1.59
   (R)-3-hydroxy-cis-myristol-7-eoyl-[acyl-carrier protein] → H2O + trans-3-cis-7-myristoleoyl-[acyl-carrier protein]  (cytosol)
   Genes: NC_010655_1_1928

62. enoyl-[acyl-carrier-protein] reductase (NADH) (n-C14:1) (rxn08390_c0), EC 1.3.1.9
   H+ + NADH + trans-3-cis-7-myristoleoyl-[acyl-carrier protein] ⇌ NAD + Tetradecenoyl-ACP  (cytosol)
   Genes: NC_010655_1_1645

63. 3-oxoacyl-[acyl-carrier-protein] synthase (n-C16:1) (rxn08000_c0), EC 2.3.1.179, 2.3.1.41
   H+ + Malonyl-acyl-carrierprotein- + Tetradecenoyl-ACP → CO2 + ACP + 3-oxo-cis-palm-9-eoyl-[acyl-carrier protein]  (cytosol)
   Genes: NC_010655_1_1329

64. 3-oxoacyl-[acyl-carrier-protein] reductase (n-C16:1) (rxn07991_c0), EC 1.1.1.100
   H+ + NADPH + 3-oxo-cis-palm-9-eoyl-[acyl-carrier protein] ⇌ NADP + (R)-3-hydroxy-cis-palm-9-eoyl-[acyl-carrier protein]  (cytosol)

65. 3-hydroxyacyl-[acyl-carrier-protein] dehydratase (n-C16:1) (rxn07978_c0), EC 4.2.1.59
   (R)-3-hydroxy-cis-palm-9-eoyl-[acyl-carrier protein] → H2O + trans-3-cis-9-palmitoleoyl-[acyl-carrier protein]  (cytosol)
   Genes: NC_010655_1_1928

66. enoyl-[acyl-carrier-protein] reductase (NADH) (n-C16:1) (rxn08394_c0), EC 1.3.1.9
   H+ + NADH + trans-3-cis-9-palmitoleoyl-[acyl-carrier protein] ⇌ NAD + Hexadecenoyl-ACP  (cytosol)
   Genes: NC_010655_1_1645

67. 3-oxoacyl-[acyl-carrier-protein] synthase (n-C18:1) (rxn08002_c0), EC 2.3.1.179, 2.3.1.41
   H+ + Malonyl-acyl-carrierprotein- + Hexadecenoyl-ACP → CO2 + ACP + 3-oxo-cis-vacc-11-enoyl-[acyl-carrier protein]  (cytosol)
   Genes: NC_010655_1_1329

68. 3-oxoacyl-[acyl-carrier-protein] reductase (n-C18:1) (rxn07993_c0), EC 1.1.1.100
   H+ + NADPH + 3-oxo-cis-vacc-11-enoyl-[acyl-carrier protein] ⇌ NADP + (R)-3-hydroxy-cis-vacc-11-enoyl-[acyl-carrier protein]  (cytosol)

69. 3-hydroxyacyl-[acyl-carrier-protein] dehydratase (n-C18:1) (rxn07980_c0), EC 4.2.1.59
   (R)-3-hydroxy-cis-vacc-11-enoyl-[acyl-carrier protein] → H2O + trans-3-cis-11-vacceoyl-[acyl-carrier protein]  (cytosol)
   Genes: NC_010655_1_1928

70. enoyl-[acyl-carrier-protein] reductase (NADH) (n-C18:1) (rxn08398_c0), EC 1.3.1.9
   H+ + NADH + trans-3-cis-11-vacceoyl-[acyl-carrier protein] ⇌ NAD + Octadecenoyl-ACP  (cytosol)
   Genes: NC_010655_1_1645

71. b-ketoacyl synthetase (Iso-C14:0) (rxn13667_c0), EC 2.3.1.179, 2.3.1.41
   12 H+ + 8 NADPH + 4 Malonyl-acyl-carrierprotein- + Iso-C6:0 ACP → 4 H2O + 4 CO2 + 8 NADP + 4 ACP + Iso-C14:0 ACP  (cytosol)
   Genes: NC_010655_1_1329

72. b-ketoacyl synthetase (Iso-C15:0) (rxn13668_c0), EC 2.3.1.179, 2.3.1.41
   12 H+ + 8 NADPH + 4 Malonyl-acyl-carrierprotein- + Iso-C7:0 ACP → 4 H2O + 4 CO2 + 8 NADP + 4 ACP + iso-C15:0 ACP  (cytosol)
   Genes: NC_010655_1_1329

73. b-ketoacyl synthetase (C15:0) (rxn13669_c0), EC 2.3.1.179, 2.3.1.41
   15 H+ + 10 NADPH + 5 Malonyl-acyl-carrierprotein- + Fatty Acid (n-C5:0 ACP) → 5 H2O + 5 CO2 + 10 NADP + 5 ACP + pentadecanoyl-ACP (n-C15:0ACP)  (cytosol)
   Genes: NC_010655_1_1329

74. b-ketoacyl synthetase (Iso-C16:0) (rxn13671_c0), EC 2.3.1.179, 2.3.1.41
   15 H+ + 10 NADPH + 5 Malonyl-acyl-carrierprotein- + Iso-C6:0 ACP → 5 H2O + 5 CO2 + 10 NADP + 5 ACP + Iso-C16:0 ACP  (cytosol)
   Genes: NC_010655_1_1329

75. b-ketoacyl synthetase (C17:0) (rxn13673_c0), EC 2.3.1.179, 2.3.1.41
   18 H+ + 12 NADPH + 6 Malonyl-acyl-carrierprotein- + Fatty Acid (n-C5:0 ACP) → 6 H2O + 6 CO2 + 12 NADP + 6 ACP + heptadecanoyl-ACP (n-C17:0ACP)  (cytosol)
   Genes: NC_010655_1_1329

Genes: NC_010655_1_1645, NC_010655_1_1928, NC_010655_1_1329, NC_010655_1_635